A KEGG organism pathway
Organism: Schinkia acidoalkalinis CFF1
Projected from a reference pathway through KEGG orthologs, so not all of it need apply to this organism.
Only part of this genome's gene assignments is listed here.

Reactions
* Acetyl-[acyl-carrier protein] + Malonyl-[acyl-carrier protein] => Acetoacetyl-[acp]. Acetyl-[acyl-carrier protein] + Malonyl-[acyl-carrier protein] <=> Acetoacetyl-[acp] + CO2 + Acyl-carrier protein (R04355, EC 2.3.1.179). Catalysed by 3-oxoacyl-[acyl-carrier-protein] synthase II: fabF (ACNQFZ_05355).
* Butyryl-[acp] + Malonyl-[acyl-carrier protein] => 3-Oxohexanoyl-[acp]. Butyryl-[acp] + Malonyl-[acyl-carrier protein] <=> 3-Oxohexanoyl-[acp] + CO2 + Acyl-carrier protein (R04952, EC 2.3.1.179). Catalysed by 3-oxoacyl-[acyl-carrier-protein] synthase II: fabF.
* Hexanoyl-[acp] + Malonyl-[acyl-carrier protein] => 3-Oxooctanoyl-[acp]. Hexanoyl-[acp] + Malonyl-[acyl-carrier protein] <=> 3-Oxooctanoyl-[acp] + CO2 + Acyl-carrier protein (R04957, EC 2.3.1.179). Catalysed by 3-oxoacyl-[acyl-carrier-protein] synthase II: fabF.
* Octanoyl-[acp] + Malonyl-[acyl-carrier protein] => 3-Oxodecanoyl-[acp]. Octanoyl-[acp] + Malonyl-[acyl-carrier protein] <=> 3-Oxodecanoyl-[acp] + CO2 + Acyl-carrier protein (R04960, EC 2.3.1.179). Catalysed by 3-oxoacyl-[acyl-carrier-protein] synthase II: fabF.
* Decanoyl-[acp] + Malonyl-[acyl-carrier protein] => 3-Oxododecanoyl-[acp]. Decanoyl-[acp] + Malonyl-[acyl-carrier protein] <=> 3-Oxododecanoyl-[acp] + CO2 + Acyl-carrier protein (R04963, EC 2.3.1.179). Catalysed by 3-oxoacyl-[acyl-carrier-protein] synthase II: fabF.
* Dodecanoyl-[acyl-carrier protein] + Malonyl-[acyl-carrier protein] => 3-Oxotetradecanoyl-[acp]. Dodecanoyl-[acyl-carrier protein] + Malonyl-[acyl-carrier protein] <=> 3-Oxotetradecanoyl-[acp] + CO2 + Acyl-carrier protein (R04726, EC 2.3.1.179). Catalysed by 3-oxoacyl-[acyl-carrier-protein] synthase II: fabF.
* Tetradecanoyl-[acp] + Malonyl-[acyl-carrier protein] => 3-Oxohexadecanoyl-[acp]. Tetradecanoyl-[acp] + Malonyl-[acyl-carrier protein] <=> 3-Oxohexadecanoyl-[acp] + CO2 + Acyl-carrier protein (R04968, EC 2.3.1.179). Catalysed by 3-oxoacyl-[acyl-carrier-protein] synthase II: fabF.
* Hexadecanoyl-[acp] => 3-Oxostearoyl-[acp]. Hexadecanoyl-[acp] + Malonyl-[acyl-carrier protein] <=> 3-Oxostearoyl-[acp] + Acyl-carrier protein + CO2 (R07762, EC 2.3.1.179). Catalysed by 3-oxoacyl-[acyl-carrier-protein] synthase II: fabF.

This pathway is Fatty acid metabolism - Schinkia acidoalkalinis CFF1.
KEGG pathway sacl01212
Class: Pathway map
